SRR9221948.asm1 (Gibbons-Lab/2021_microbiome_course_data): Lysine biosynthesis
Organism: an organism or community that the file does not name
6 reactions and 4 genes.
The model file names no subsystems; reactions are grouped by the subsystem or pathway that their identifiers have in BiGG, VMH, KEGG or MetaCyc, so a group may be only a fragment of its pathway.

1. Dihydrodipicolinate reductase (NADH) reversible (DHDPRx_r), EC 1.3.1.26
   2,3-Dihydrodipicolinate + H+ + Nicotinamide adenine dinucleotide - reduced => Nicotinamide adenine dinucleotide + 2,3,4,5-Tetrahydrodipicolinate  (cytosol)
   Genes: k141_61_81

2. L-2,3,4,5-tetrahydrodipicolinate N2-acetyltransferase (THPAT), EC 2.3.1.-, 2.3.1.89
   Acetyl-CoA + H2O + 2,3,4,5-Tetrahydrodipicolinate <=> Coenzyme A + N-Acetyl-L-2-amino-6-oxopimelate  (cytosol)
   Genes: k141_141_14

3. E N-acetyl-L,L-diaminopimelate aminotransferase (ADAPAT), EC 2.6.1.-
   L-Glutamate + N-Acetyl-L-2-amino-6-oxopimelate <=> 2-Oxoglutarate + N6-Acetyl-LL-2,6-diaminoheptanedioate  (cytosol)
   Genes: k141_28_19

4. AACT
   Acetyl-CoA + 2-Oxoglutarate + H2O + 2 H+ <=> Coenzyme A + 2 Hydroxybutane 1 2 4 tricarboxylate C7H7O7  (cytosol)
   Genes: k141_169_19

5. HCITI
   2 Hydroxybutane 1 2 4 tricarboxylate C7H7O7 <=> Homoisocitrate C7H7O7  (cytosol)

6. HICITD
   Homoisocitrate C7H7O7 + Nicotinamide adenine dinucleotide <=> 2 Oxoadipate + CO2 + 3 H+ + Nicotinamide adenine dinucleotide - reduced  (cytosol)
   Genes: k141_169_19